AGORA2 Escherichia coli 3003: Thiamine metabolism
Organism: Escherichia coli 3003
15 reactions and 22 genes.

- 5-amino-1-(5-phospho-D-ribosyl)imidazole + H2O => 4-Amino-5-hydroxymethyl-2-methylpyrimidine + glycolaldehyde + 0.5 O2 + phosphate in the cytosol. 4-amino-5-hydroxymethyl-2-methylpyrimidine synthetase, encoded by EC3003_RS20665. MetaNetX MNXR80464.
- 4-Amino-5-hydroxymethyl-2-methylpyrimidine + ATP => 4-Amino-2-methyl-5-phosphomethylpyrimidine + ADP + H+ in the cytosol. hydroxymethylpyrimidine kinase (ATP) (EC 2.7.1.49), encoded by EC3003_RS11135. MetaNetX MNXR2985.
- 4-Amino-2-methyl-5-phosphomethylpyrimidine + ATP => 2-Methyl-4-amino-5-hydroxymethylpyrimidine diphosphate + ADP in the cytosol. phosphomethylpyrimidine kinase (EC 2.7.4.7), encoded by 869692.4.2477_18.peg. MetaNetX MNXR69768.
- 2-Methyl-4-amino-5-hydroxymethylpyrimidine diphosphate + 4-Methyl-5-(2-phosphoethyl)-thiazole + H+ => Diphosphate + Thiamin monophosphate in the cytosol. thiamine-phosphate diphosphorylase (EC 2.5.1.3), encoded by EC3003_RS20660. MetaNetX MNXR55960.
- H2O + Thiamin monophosphate => phosphate + Thiamin in the cytosol. Thiamin Phosphatase (EC 3.1.3.1, 3.1.3.100, 3.1.3.2), encoded by WP_001298457.1. KEGG R02135; MetaNetX MNXR104823.
- ATP + Thiamin => ADP + H+ + Thiamin monophosphate in the cytosol. thiamine kinase (EC 2.7.1.89), encoded by WP_001116587.1 or EC3003_RS04745.
- ATP + Thiamin monophosphate => ADP + Thiamine diphosphate in the cytosol. thiamine-phosphate kinase (EC 2.7.4.16), encoded by EC3003_RS02370 or WP_000752121.1.
- 2-Methyl-4-amino-5-hydroxymethylpyrimidine diphosphate + 4-Methyl-5-[2-(phosphonooxy)ethyl]-1,3-thiazole-2-carboxylate + 2 H+ <=> CO2 + Diphosphate + Thiamin monophosphate in the cytosol. Thiamine-phosphate diphosphorylase, encoded by 869692.4.494_5.peg.
- H2O + Thiamin => 4-Amino-5-hydroxymethyl-2-methylpyrimidine + 4-Methyl-5-(2-hydroxyethyl)-thiazole + H+ in the cytosol. thiaminase (EC 3.5.99.2), encoded by WP_000766875.1 or WP_001237072.1 or EC3003_RS03425. MetaNetX MNXR5106.
- 4-Methyl-5-(2-hydroxyethyl)-thiazole + ATP => 4-Methyl-5-(2-phosphoethyl)-thiazole + ADP + H+ in the cytosol. hydroxyethylthiazole kinase (EC 2.7.1.50), encoded by EC3003_RS11140 or WP_001195617.1. MetaNetX MNXR2946.
- 5-amino-1-(5-phospho-D-ribosyl)imidazole + H2O + NAD+ => 4-Amino-2-methyl-5-phosphomethylpyrimidine + 2 Formate + 3 H+ + NADH in the cytosol. 4-amino-2-methyl-5-phosphomethylpyrimidine synthetase, no gene assigned. MetaNetX MNXR68362.
- 5-amino-1-(5-phospho-D-ribosyl)imidazole + S-Adenosyl-L-methionine => 4-Amino-2-methyl-5-phosphomethylpyrimidine + carbon monoxide + 5-Deoxyadenosine + Formate + 2 H+ + L-methionine in the cytosol. 4-amino-2-methyl-5-phosphomethylpyrimidine synthetase, encoded by 869692.4.493_16.peg.
- Adenylyl-[ThiS protein] + S-sulfanylcysteine-[IscS protein] + NADPH <=> AMP + HS-[IscS protein] + NADP+ + Thiocarboxy-[ThiS protein] in the cytosol. tRNA uracil 4-sulfurtransferase, encoded by 869692.4.4336_15.peg.
- 1-deoxy-D-xylulose 5-phosphate + Iminoglycine + Thiocarboxy-[ThiS protein] <=> 2-[(2R,5Z)-2-Carboxy-4-methylthiazol-5(2H)-ylidene]ethyl phosphate + 2 H2O + H+ + [ThiS protein] in the cytosol. Thiazole synthase, encoded by 869692.4.497.peg.
- ATP + L-cysteine + 1-deoxy-D-xylulose 5-phosphate + L-tyrosine => 4-Hydroxy-benzyl alcohol + 4-Methyl-5-(2-phosphoethyl)-thiazole + L-alanine + AMP + CO2 + H2O + H+ + Diphosphate in the cytosol. thiazole phosphate synthesis, encoded by unknown genes and EC3003_RS20655 and EC3003_RS20645 and unknown gene and (WP_001166248.1 or EC3003_RS20650). MetaNetX MNXR69971.